Valine, leucine and isoleucine degradation in Bacteroides ovatus
Subsystem of KBase model GCF_001314995.1, a genome-scale metabolic model of Bacteroides ovatus. It holds 5 reactions and 5 genes.
The model file names no subsystems; reactions are grouped by the subsystem or pathway that their identifiers have in BiGG, VMH, KEGG or MetaCyc, so a group may be only a fragment of its pathway.

1. L-Isoleucine:2-oxoglutarate aminotransferase (rxn01575_c0), EC 2.6.1.42
   2-Oxoglutarate + L-Isoleucine <=> L-Glutamate + 3MOP  (cytosol)
   Genes: Bovatus_RS05490 and Bovatus_RS19595

2. L-Valine:2-oxoglutarate aminotransferase (rxn00903_c0), EC 2.6.1.42, 2.6.1.6
   2-Oxoglutarate + L-Valine <=> L-Glutamate + 3-Methyl-2-oxobutanoate  (cytosol)
   Genes: Bovatus_RS05490 and Bovatus_RS19595

3. L-Leucine:2-oxoglutarate aminotransferase (rxn00806_c0), EC 2.6.1.42, 2.6.1.6, 2.6.1.67
   2-Oxoglutarate + L-Leucine <=> L-Glutamate + 4MOP  (cytosol)
   Genes: Bovatus_RS05490 and Bovatus_RS19595

4. Methylmalonyl-CoA epimerase (rxn01996_c0), EC 5.1.99.1
   L-methylmalonyl-CoA <=> D-methylmalonyl-CoA  (cytosol)
   Genes: mce [Bovatus_RS08620]

5. (R)-Methylmalonyl-CoA CoA-carbonylmutase (rxn00602_c0), EC 5.4.99.2
   L-methylmalonyl-CoA <=> Succinyl-CoA  (cytosol)
   Genes: scpA [Bovatus_RS10440] and mutA [Bovatus_RS10445]

Genes: Bovatus_RS05490, Bovatus_RS19595, mce, scpA, mutA